alpha-Linolenic acid metabolism in Chromohalobacter salexigens (strain DSM 3043 / ATCC BAA-138 / NCIMB 13768)
Subsystem of Path2Models BMID000000141749, a genome-scale metabolic model of Chromohalobacter salexigens (strain DSM 3043 / ATCC BAA-138 / NCIMB 13768). It holds 8 reactions and 6 genes.
The model assigns no subsystems; reactions are grouped by the KEGG pathway of their KEGG reaction, so a group may be only a fragment of its pathway. Arrows are two-way because the pipeline did not curate directions.

- CoA + OPC4-3-ketoacyl-CoA ⇌ acetyl-CoA(4-) + jasmonoyl-CoA in the intracellular. R07899 (EC 2.3.1.16), encoded by fadA or MetaCyc_GCJW_2661_MONOMER. KEGG R07899.
- CoA + OPC6-3-ketoacyl-CoA ⇌ acetyl-CoA(4-) + OPC4-CoA in the intracellular. R07895 (EC 2.3.1.16), encoded by fadA or MetaCyc_GCJW_2661_MONOMER. KEGG R07895.
- CoA + OPC8-3-ketoacyl-CoA ⇌ acetyl-CoA(4-) + OPC6-CoA in the intracellular. R07891 (EC 2.3.1.16), encoded by fadA or MetaCyc_GCJW_2661_MONOMER. KEGG R07891.
- alpha-linolenate + 1-acylglycerophosphocholine ⇌ a 1,2-diacyl-sn-glycero-3-phosphocholine + H2O in the intracellular. R07859 (EC 3.1.1.4), encoded by CSAL_RS07340. KEGG R07859.
- 2-acylglycerophosphocholine + alpha-linolenate ⇌ a 1,2-diacyl-sn-glycero-3-phosphocholine + H2O in the intracellular. R07860 (EC 3.1.1.32), encoded by CSAL_RS07340. KEGG R07860.
- H2O + OPC8-trans-2-enoyl-CoA ⇌ OPC8-3-hydroxyacyl-CoA in the intracellular. R07889 (EC 4.2.1.17, 4.2.1.74), encoded by MetaCyc_GCJW_547_MONOMER or MetaCyc_GCJW_2662_MONOMER or MetaCyc_GCJW_3457_MONOMER. KEGG R07889.
- H2O + OPC6-trans-2-enoyl-CoA ⇌ OPC6-3-hydroxyacyl-CoA in the intracellular. R07893 (EC 4.2.1.17, 4.2.1.74), encoded by MetaCyc_GCJW_547_MONOMER or MetaCyc_GCJW_2662_MONOMER or MetaCyc_GCJW_3457_MONOMER. KEGG R07893.
- H2O + OPC4-trans-2-enoyl-CoA ⇌ OPC4-3-hydroxyacyl-CoA in the intracellular. R07897 (EC 4.2.1.17, 4.2.1.74), encoded by MetaCyc_GCJW_547_MONOMER or MetaCyc_GCJW_2662_MONOMER or MetaCyc_GCJW_3457_MONOMER. KEGG R07897.

Genes: fadA, MetaCyc_GCJW_2661_MONOMER, CSAL_RS07340, MetaCyc_GCJW_547_MONOMER, MetaCyc_GCJW_2662_MONOMER, MetaCyc_GCJW_3457_MONOMER